Folate biosynthesis in Haemophilus parasuis serovar 5 (strain SH0165)
Subsystem of Path2Models BMID000000140613, a genome-scale metabolic model of Haemophilus parasuis serovar 5 (strain SH0165). It holds 23 reactions and 23 genes.
The model assigns no subsystems; reactions are grouped by the KEGG pathway of their KEGG reaction, so a group may be only a fragment of its pathway. Arrows are two-way because the pipeline did not curate directions.

1. dihydrofolate:NAD+ oxidoreductase (MNXR14999_i), EC 1.5.1.3
   H(+) + NADH(2-) + folate <=> dihydrofolate(2-) + NAD(+)  (intracellular)
   Genes: HAPS_0682
   KEGG R02235

2. 5,6,7,8-tetrahydrofolate:NAD+ oxidoreductase (MNXR14705_i), EC 1.5.1.3
   H(+) + NADH(2-) + dihydrofolate(2-) <=> (6S)-5,6,7,8-tetrahydrofolate + NAD(+)  (intracellular)
   Genes: HAPS_0682
   KEGG R00936

3. 5,6,7,8-tetrahydrofolate:NAD+ oxidoreductase (MNXR14706_i), EC 1.5.1.3
   2 H(+) + 2 NADH(2-) + folate <=> (6S)-5,6,7,8-tetrahydrofolate + 2 NAD(+)  (intracellular)
   Genes: HAPS_0682
   KEGG R00937

4. 5,6,7,8-tetrahydrofolate:NADP+ oxidoreductase (MNXR1561_i), EC 1.5.1.3
   H(+) + dihydrofolate(2-) + NADPH <=> NADP(+) + (6S)-5,6,7,8-tetrahydrofolate  (intracellular)
   Genes: HAPS_0682 or MetaCyc_GH24_682_MONOMER
   KEGG R00939

5. dihydrofolate:NADP+ oxidoreductase (MNXR2269_i), EC 1.5.1.3
   H(+) + NADPH + folate <=> dihydrofolate(2-) + NADP(+)  (intracellular)
   Genes: HAPS_0682
   KEGG R02236

6. 7,8-dihydropteroate:L-glutamate ligase (ADP-forming) (MNXR32670_i), EC 6.3.2.12, 6.3.2.17
   H(+) + dihydrofolate(2-) + ADP + phosphate <=> ATP + L-glutamate + 7,8-dihydropteroate  (intracellular)
   Genes: HAPS_0399 or MetaCyc_GH24_399_MONOMER
   KEGG R02237

7. 2-amino-4-hydroxy-6-hydroxymethyl-7,8-dihydropteridine-diphosphate:4-aminobenzoate 2-amino-4-hydroxydihydropteridine-6-methenyltransferase (MNXR55231_i), EC 2.5.1.15
   2-Amino-4-hydroxy-6-hydroxymethyl-7,8-dihydropteridine diphosphate + 4-aminobenzoate <=> diphosphate(3-) + 7,8-dihydropteroate  (intracellular)
   Genes: HAPS_0946 or MetaCyc_GH24_946_MONOMER
   KEGG R03067

8. 2-amino-4-hydroxy-6-hydroxymethyl-7,8-dihydropteridine:4-aminobenzoate 2-amino-4-hydroxydihydropteridine-6-methenyltransferase (MNXR1587_i), EC 2.5.1.15
   H2O + 7,8-dihydropteroate <=> 4-aminobenzoate + 2-amino-6-(hydroxymethyl)-7,8-dihydropteridin-4-ol  (intracellular)
   Genes: HAPS_0946
   KEGG R03066

9. ATP:2-amino-4-hydroxy-6-hydroxymethyl-7,8-dihydropteridine 6'-pyrophosphotransferase (MNXR55638_i), EC 2.7.6.3
   H(+) + 2-Amino-4-hydroxy-6-hydroxymethyl-7,8-dihydropteridine diphosphate + AMP <=> ATP + 2-amino-6-(hydroxymethyl)-7,8-dihydropteridin-4-ol  (intracellular)
   Genes: HAPS_0230 or MetaCyc_GH24_230_MONOMER
   KEGG R03503

10. 2-amino-4-hydroxy-6-(D-erythro-1,2,3-trihydroxypropyl)-7,8-dihydropteridine glycolaldehyde-lyase (MNXR1567_i), EC 4.1.2.25
   7,8-dihydroneopterin <=> glycolaldehyde + 2-amino-6-(hydroxymethyl)-7,8-dihydropteridin-4-ol  (intracellular)
   Genes: HAPS_1516 or MetaCyc_GH24_1516_MONOMER
   KEGG R03504

11. 4-amino-4-deoxychorismate pyruvate-lyase (MNXR467_i), EC 4.1.3.38
   H(+) + pyruvate + 4-aminobenzoate <=> 4-amino-4-deoxychorismate(1-)  (intracellular)
   Genes: HAPS_1187
   KEGG R05553

12. chorismate:L-glutamine aminotransferase (MNXR30623_i), EC 2.6.1.85
   chorismate(2-) + L-glutamine zwitterion <=> 4-amino-4-deoxychorismate(1-) + L-glutamate  (intracellular)
   Genes: HAPS_1169 or HAPS_1188 or MetaCyc_GH24_1188_MONOMER
   KEGG R01716

13. Tetrahydrofolyl-[Glu](n):L-glutamate gamma-ligase (ADP-forming) (MNXR36005_i), EC 6.3.2.17
   Tetrahydrofolyl-[Glu](n) + ATP + L-glutamate <=> Tetrahydrofolyl-[Glu](n) + ADP + phosphate  (intracellular)
   Genes: HAPS_0399
   KEGG R04241

14. Tetrahydrofolate:L-glutamate gamma-ligase (ADP-forming) (MNXR55940_i), EC 6.3.2.17
   ATP + (6S)-5,6,7,8-tetrahydrofolate + L-glutamate <=> a tetrahydrofolate-glutamate + ADP + phosphate  (intracellular)
   Genes: HAPS_0399
   KEGG R00942

15. GTP 8,9-lyase (cyclic pyranopterin monophosphate-forming) (MNXR61132_i), EC 4.1.99.18
   H2O + GTP <=> diphosphate(3-) + cyclic pyranopterin monophosphate hydrate  (intracellular)
   Genes: HAPS_0436 or HAPS_0437
   KEGG R09394

16. R09395 (MNXR61133_i)
   cyclic pyranopterin monophosphate hydrate + 2 a sulfur acceptor <=> Molybdopterin  (intracellular)
   Genes: HAPS_0438 or HAPS_0439
   KEGG R09395

17. R04638 (MNXR1717_i), EC 3.6.1.-, 3.6.1.n4
   H2O + 7,8-dihydroneopterin 3'-triphosphate(4-) <=> H(+) + diphosphate(3-) + 7,8-dihydroneopterin 3'-phosphate(2-)  (intracellular)
   KEGG R04638

18. R04621 (MNXR1716_i), EC 3.6.1.-
   phosphate + 7,8-dihydroneopterin <=> 7,8-dihydroneopterin 3'-phosphate(2-) + H2O  (intracellular)
   KEGG R04621

19. 5,6,7,8-tetrahydrofolate:NADP+ oxidoreductase (MNXR14707_i), EC 1.5.1.3
   2 H(+) + 2 NADPH + folate <=> 2 NADP(+) + (6S)-5,6,7,8-tetrahydrofolate  (intracellular)
   Genes: HAPS_0682
   KEGG R00940

20. 7-aminomethyl-7-carbaguanine:NADP+ oxidoreductase (MNXR8748_i), EC 1.7.1.13
   3 H(+) + 7-cyano-7-deazaguanine + 2 NADPH <=> 7-ammoniomethyl-7-deazaguanine + 2 NADP(+)  (intracellular)
   Genes: HAPS_0318 or MetaCyc_GH24_318_MONOMER
   KEGG R07605

21. 7-carboxy-7-carbaguanine:ammonia ligase (ADP-forming) (MNXR19155_i), EC 6.3.4.20
   H(+) + H2O + 7-cyano-7-deazaguanine + ADP + phosphate <=> NH4(+) + ATP + 7-carboxy-7-deazaguanine  (intracellular)
   Genes: HAPS_1387
   KEGG R09978

22. 2-amino-4-hydroxy-6-(erythro-1,2,3-trihydroxypropyl) dihydropteridine triphosphate lyase (MNXR4511_i), EC 4.2.3.12
   H(+) + triphosphate(4-) + 6-pyruvoyl-5,6,7,8-tetrahydropterin <=> H(+) + 7,8-dihydroneopterin 3'-triphosphate(4-)  (intracellular)
   Genes: HAPS_1386 or MetaCyc_GH24_1386_MONOMER
   KEGG R04286

23. 7,8-dihydroneopterin 3'-triphosphate acetaldehyde-lyase (6-carboxy-5,6,7,8-tetrahydropterin and triphosphate-forming) (MNXR19140_i), EC 4.1.2.50
   H(+) + H2O + 7,8-dihydroneopterin 3'-triphosphate(4-) <=> 2 H(+) + 6-carboxy-5,6,7,8-tetrahydropterin + triphosphate(4-) + acetaldehyde  (intracellular)
   Genes: HAPS_1386
   KEGG R09959